Transport in an organism or community that the file does not name (part 32 of 102)
Subsystem of modelKMX_Amylase (edkerk/pcSecYeastSpecies), a genome-scale metabolic model of an organism or community that the file does not name. It holds 21476 reactions and 269 genes.
The model file names no subsystems; reactions are grouped by the subsystem or pathway that their identifiers have in BiGG, VMH, KEGG or MetaCyc, so a group may be only a fragment of its pathway.

- 140 H2O[endoplasmic reticulum] + 140 ATP [endoplasmic reticulum] + KLMA_80037_OG_M1_M9_misf2 [endoplasmic reticulum] => 140 H+[endoplasmic reticulum] + 140 phosphate [endoplasmic reticulum] + 140 ADP [endoplasmic reticulum] + KLMA_80037_OG_M1_M9_misfolding_acc [endoplasmic reticulum]. KLMA 80037 OG M1 M9 cycle accumulation sec acc kar2p complex, no gene assigned.
- 7 H2O[endoplasmic reticulum] + 7 ATP [endoplasmic reticulum] + KLMA_80045 [endoplasmic reticulum] => 7 H+[endoplasmic reticulum] + 7 phosphate [endoplasmic reticulum] + 7 ADP [endoplasmic reticulum] + KLMA_80045_misf [endoplasmic reticulum]. KLMA 80045 ERAD misfold sec Kar2p complex, no gene assigned.
- 70 H2O[endoplasmic reticulum] + 70 ATP [endoplasmic reticulum] + KLMA_80045_misf2 [endoplasmic reticulum] => 70 H+[endoplasmic reticulum] + 70 phosphate [endoplasmic reticulum] + 70 ADP [endoplasmic reticulum] + KLMA_80045_misfolding_acc [endoplasmic reticulum]. KLMA 80045 cycle accumulation sec acc kar2p complex, no gene assigned.
- H2O[endoplasmic reticulum] + GTP [endoplasmic reticulum] + KLMA_80045 [endoplasmic reticulum] => H+[endoplasmic reticulum] + GDP [endoplasmic reticulum] + phosphate [endoplasmic reticulum] + KLMA_80045_COP_coated [endoplasmic reticulum]. KLMA_80045_s_COPII_normal_ERGL1A_sec_Sec12p_Sar1p_Sec23p_Sec24p_Erv29p_Bet1p_Bos1p_complex Pre budding complex forming for soluble proteins, no gene assigned.
- KLMA_80045_COP_coated [endoplasmic reticulum] => KLMA 80045 COP coated [cytoplasm]. KLMA_80045_COPII_common_ERGLA_Sec12p_Sar1p_Sec23p_Sec24p_Erv29p COPII formation, no gene assigned.
- H2O [cytoplasm] + GTP [cytoplasm] + KLMA 80045 COP coated [cytoplasm] => H+ [cytoplasm] + phosphate [cytoplasm] + GDP [cytoplasm] + KLMA_80045[Golgi] [Golgi]. KLMA_80045_COPII_common_ERGLA_Ypt1p_Uso1p_bug1p_Bet3p_Bet5p_Trs20p_Trs23p_Trs31p_Trs33p COPII fusion, no gene assigned.
- 3 H2O[endoplasmic reticulum] + KLMA_80049_G3M9 [endoplasmic reticulum] => 3 D-glucose[endoplasmic reticulum] + KLMA_80049_G2M9 [endoplasmic reticulum]. KLMA_80049_ERNG_FLI_NG_Cwh41p_complex ER Glycan trimming I, no gene assigned.
- 3 H2O[endoplasmic reticulum] + KLMA_80049_G2M9 [endoplasmic reticulum] => 3 D-glucose[endoplasmic reticulum] + KLMA_80049_G1M9 [endoplasmic reticulum]. KLMA_80049_ERNG_FLII_NG_Rot2p_complex ER Glycan trimming II, no gene assigned.
- 3 H2O[endoplasmic reticulum] + KLMA_80049_G1M9 [endoplasmic reticulum] => 3 D-glucose[endoplasmic reticulum] + KLMA_80049_M9 [endoplasmic reticulum]. KLMA_80049_ERNG_FLIII_NG_Rot2p_complex ER Glycan trimming III, no gene assigned.
- 3 H2O[endoplasmic reticulum] + KLMA_80049_M9 [endoplasmic reticulum] => 3 D-mannose [endoplasmic reticulum] + KLMA_80049_M8 [endoplasmic reticulum]. KLMA_80049_ERNG_FLIV_NG_Mns1p_complex ER demanosylation I, no gene assigned.
- H2O[endoplasmic reticulum] + GTP [endoplasmic reticulum] + KLMA_80049_M8 [endoplasmic reticulum] => H+[endoplasmic reticulum] + GDP [endoplasmic reticulum] + phosphate [endoplasmic reticulum] + KLMA_80049_M8_COP_coated [endoplasmic reticulum]. KLMA_80049_M8_COPII_TransM_ERGL1B_sec_Sec12p_Sar1p_Sec23p_Sec24p_Bet1p_Bos1p_complex Pre budding complex forming for soluble proteins, no gene assigned.
- KLMA_80049_M8_COP_coated [endoplasmic reticulum] => KLMA 80049 M8 COP coated [cytoplasm]. KLMA_80049_M8_COPII_common_ERGLA_Sec12p_Sar1p_Sec23p_Sec24p_Erv29p COPII formation, no gene assigned.
- H2O [cytoplasm] + GTP [cytoplasm] + KLMA 80049 M8 COP coated [cytoplasm] => H+ [cytoplasm] + phosphate [cytoplasm] + GDP [cytoplasm] + KLMA 80049 M8[Golgi] [Golgi]. KLMA_80049_M8_COPII_common_ERGLA_Ypt1p_Uso1p_bug1p_Bet3p_Bet5p_Trs20p_Trs23p_Trs31p_Trs33p COPII fusion, no gene assigned.
- 13 H2O[endoplasmic reticulum] + 13 ATP [endoplasmic reticulum] + KLMA_80049_M9 [endoplasmic reticulum] => 13 H+[endoplasmic reticulum] + 13 phosphate [endoplasmic reticulum] + 13 ADP [endoplasmic reticulum] + KLMA_80049_M9_misf [endoplasmic reticulum]. KLMA 80049 M9 ERAD misfold sec Kar2p complex, no gene assigned.
- 3 H2O[endoplasmic reticulum] + KLMA_80049_M9_misf_G1 [endoplasmic reticulum] => 3 D-mannose [endoplasmic reticulum] + KLMA_80049_M9_misf_G2 [endoplasmic reticulum]. KLMA_80049_M9_ER demanosylation_s_ERAD3A_sec_Mns1p_complex, no gene assigned.
- 3 H2O[endoplasmic reticulum] + KLMA_80049_M9_misf_G2 [endoplasmic reticulum] => 3 D-mannose [endoplasmic reticulum] + KLMA_80049_M9_misf_G3 [endoplasmic reticulum]. KLMA_80049_M9_ERNG_FL_NG_Htm1p_Pdi1P complex ER demanosylation, no gene assigned.
- 130 H2O[endoplasmic reticulum] + 130 ATP [endoplasmic reticulum] + KLMA_80049_M9_misf2 [endoplasmic reticulum] => 130 H+[endoplasmic reticulum] + 130 phosphate [endoplasmic reticulum] + 130 ADP [endoplasmic reticulum] + KLMA_80049_M9_misfolding_acc [endoplasmic reticulum]. KLMA 80049 M9 cycle accumulation sec acc kar2p complex, no gene assigned.
- 14 H2O[endoplasmic reticulum] + 14 ATP [endoplasmic reticulum] + KLMA_80054 [endoplasmic reticulum] => 14 H+[endoplasmic reticulum] + 14 phosphate [endoplasmic reticulum] + 14 ADP [endoplasmic reticulum] + KLMA_80054_misf [endoplasmic reticulum]. KLMA 80054 ERAD misfold sec Kar2p complex, no gene assigned.
- 140 H2O[endoplasmic reticulum] + 140 ATP [endoplasmic reticulum] + KLMA_80054_misf2 [endoplasmic reticulum] => 140 H+[endoplasmic reticulum] + 140 phosphate [endoplasmic reticulum] + 140 ADP [endoplasmic reticulum] + KLMA_80054_misfolding_acc [endoplasmic reticulum]. KLMA 80054 cycle accumulation sec acc kar2p complex, no gene assigned.
- H2O[endoplasmic reticulum] + GTP [endoplasmic reticulum] + KLMA_80054 [endoplasmic reticulum] => H+[endoplasmic reticulum] + GDP [endoplasmic reticulum] + phosphate [endoplasmic reticulum] + KLMA_80054_COP_coated [endoplasmic reticulum]. KLMA_80054_COPII_TransM_ERGL1B_sec_Sec12p_Sar1p_Sec23p_Sec24p_Bet1p_Bos1p_complex Pre budding complex forming for soluble proteins, no gene assigned.
- KLMA_80054_COP_coated [endoplasmic reticulum] => KLMA 80054 COP coated [cytoplasm]. KLMA_80054_COPII_common_ERGLA_Sec12p_Sar1p_Sec23p_Sec24p_Erv29p COPII formation, no gene assigned.
- H2O [cytoplasm] + GTP [cytoplasm] + KLMA 80054 COP coated [cytoplasm] => H+ [cytoplasm] + phosphate [cytoplasm] + GDP [cytoplasm] + KLMA_80054[Golgi] [Golgi]. KLMA_80054_COPII_common_ERGLA_Ypt1p_Uso1p_bug1p_Bet3p_Bet5p_Trs20p_Trs23p_Trs31p_Trs33p COPII fusion, no gene assigned.
- H2O[endoplasmic reticulum] + KLMA_80062_G3M9 [endoplasmic reticulum] => D-glucose[endoplasmic reticulum] + KLMA_80062_G2M9 [endoplasmic reticulum]. KLMA_80062_ERNG_FLI_NG_Cwh41p_complex ER Glycan trimming I, no gene assigned.
- H2O[endoplasmic reticulum] + KLMA_80062_G2M9 [endoplasmic reticulum] => D-glucose[endoplasmic reticulum] + KLMA_80062_G1M9 [endoplasmic reticulum]. KLMA_80062_ERNG_FLII_NG_Rot2p_complex ER Glycan trimming II, no gene assigned.
- H2O[endoplasmic reticulum] + KLMA_80062_G1M9 [endoplasmic reticulum] => D-glucose[endoplasmic reticulum] + KLMA_80062_M9 [endoplasmic reticulum]. KLMA_80062_ERNG_FLIII_NG_Rot2p_complex ER Glycan trimming III, no gene assigned.
- H2O[endoplasmic reticulum] + KLMA_80062_M9 [endoplasmic reticulum] => D-mannose [endoplasmic reticulum] + KLMA_80062_M8 [endoplasmic reticulum]. KLMA_80062_ERNG_FLIV_NG_Mns1p_complex ER demanosylation I, no gene assigned.
- H2O[endoplasmic reticulum] + GTP [endoplasmic reticulum] + KLMA_80062_M8 [endoplasmic reticulum] => H+[endoplasmic reticulum] + GDP [endoplasmic reticulum] + phosphate [endoplasmic reticulum] + KLMA_80062_M8_COP_coated [endoplasmic reticulum]. KLMA_80062_M8_COPII_TransM_ERGL1B_sec_Sec12p_Sar1p_Sec23p_Sec24p_Bet1p_Bos1p_complex Pre budding complex forming for soluble proteins, no gene assigned.
- KLMA_80062_M8_COP_coated [endoplasmic reticulum] => KLMA 80062 M8 COP coated [cytoplasm]. KLMA_80062_M8_COPII_common_ERGLA_Sec12p_Sar1p_Sec23p_Sec24p_Erv29p COPII formation, no gene assigned.
- H2O [cytoplasm] + GTP [cytoplasm] + KLMA 80062 M8 COP coated [cytoplasm] => H+ [cytoplasm] + phosphate [cytoplasm] + GDP [cytoplasm] + KLMA 80062 M8[Golgi] [Golgi]. KLMA_80062_M8_COPII_common_ERGLA_Ypt1p_Uso1p_bug1p_Bet3p_Bet5p_Trs20p_Trs23p_Trs31p_Trs33p COPII fusion, no gene assigned.
- 19 H2O[endoplasmic reticulum] + 19 ATP [endoplasmic reticulum] + KLMA_80062_M9 [endoplasmic reticulum] => 19 H+[endoplasmic reticulum] + 19 phosphate [endoplasmic reticulum] + 19 ADP [endoplasmic reticulum] + KLMA_80062_M9_misf [endoplasmic reticulum]. KLMA 80062 M9 ERAD misfold sec Kar2p complex, no gene assigned.
- H2O[endoplasmic reticulum] + KLMA_80062_M9_misf_G1 [endoplasmic reticulum] => D-mannose [endoplasmic reticulum] + KLMA_80062_M9_misf_G2 [endoplasmic reticulum]. KLMA_80062_M9_ER demanosylation_s_ERAD3A_sec_Mns1p_complex, no gene assigned.
- H2O[endoplasmic reticulum] + KLMA_80062_M9_misf_G2 [endoplasmic reticulum] => D-mannose [endoplasmic reticulum] + KLMA_80062_M9_misf_G3 [endoplasmic reticulum]. KLMA_80062_M9_ERNG_FL_NG_Htm1p_Pdi1P complex ER demanosylation, no gene assigned.
- 190 H2O[endoplasmic reticulum] + 190 ATP [endoplasmic reticulum] + KLMA_80062_M9_misf2 [endoplasmic reticulum] => 190 H+[endoplasmic reticulum] + 190 phosphate [endoplasmic reticulum] + 190 ADP [endoplasmic reticulum] + KLMA_80062_M9_misfolding_acc [endoplasmic reticulum]. KLMA 80062 M9 cycle accumulation sec acc kar2p complex, no gene assigned.
- 14 H2O[endoplasmic reticulum] + 14 ATP [endoplasmic reticulum] + KLMA_80063_OG_M1 [endoplasmic reticulum] => 14 H+[endoplasmic reticulum] + 14 phosphate [endoplasmic reticulum] + 14 ADP [endoplasmic reticulum] + KLMA_80063_OG_M1_misf [endoplasmic reticulum]. KLMA 80063 OG M1 ERAD misfold sec Kar2p complex, no gene assigned.
- 140 H2O[endoplasmic reticulum] + 140 ATP [endoplasmic reticulum] + KLMA_80063_OG_M1_misf2 [endoplasmic reticulum] => 140 H+[endoplasmic reticulum] + 140 phosphate [endoplasmic reticulum] + 140 ADP [endoplasmic reticulum] + KLMA_80063_OG_M1_misfolding_acc [endoplasmic reticulum]. KLMA 80063 OG M1 cycle accumulation sec acc kar2p complex, no gene assigned.
- H2O[endoplasmic reticulum] + GTP [endoplasmic reticulum] + KLMA_80063_OG_M1 [endoplasmic reticulum] => H+[endoplasmic reticulum] + GDP [endoplasmic reticulum] + phosphate [endoplasmic reticulum] + KLMA_80063_OG_M1_COP_coated [endoplasmic reticulum]. KLMA_80063_OG_M1_COPII_TransM_ERGL1B_sec_Sec12p_Sar1p_Sec23p_Sec24p_Bet1p_Bos1p_complex Pre budding complex forming for soluble proteins, no gene assigned.
- KLMA_80063_OG_M1_COP_coated [endoplasmic reticulum] => KLMA 80063 OG M1 COP coated [cytoplasm]. KLMA_80063_OG_M1_COPII_common_ERGLA_Sec12p_Sar1p_Sec23p_Sec24p_Erv29p COPII formation, no gene assigned.
- H2O [cytoplasm] + GTP [cytoplasm] + KLMA 80063 OG M1 COP coated [cytoplasm] => H+ [cytoplasm] + phosphate [cytoplasm] + GDP [cytoplasm] + KLMA 80063 OG M1[Golgi] [Golgi]. KLMA_80063_OG_M1_COPII_common_ERGLA_Ypt1p_Uso1p_bug1p_Bet3p_Bet5p_Trs20p_Trs23p_Trs31p_Trs33p COPII fusion, no gene assigned.
- H2O[endoplasmic reticulum] + KLMA_80064_G3M9 [endoplasmic reticulum] => D-glucose[endoplasmic reticulum] + KLMA_80064_G2M9 [endoplasmic reticulum]. KLMA_80064_ERNG_FLI_NG_Cwh41p_complex ER Glycan trimming I, no gene assigned.
- H2O[endoplasmic reticulum] + KLMA_80064_G2M9 [endoplasmic reticulum] => D-glucose[endoplasmic reticulum] + KLMA_80064_G1M9 [endoplasmic reticulum]. KLMA_80064_ERNG_FLII_NG_Rot2p_complex ER Glycan trimming II, no gene assigned.
- H2O[endoplasmic reticulum] + KLMA_80064_G1M9 [endoplasmic reticulum] => D-glucose[endoplasmic reticulum] + KLMA_80064_M9 [endoplasmic reticulum]. KLMA_80064_ERNG_FLIII_NG_Rot2p_complex ER Glycan trimming III, no gene assigned.
- H2O[endoplasmic reticulum] + KLMA_80064_M9 [endoplasmic reticulum] => D-mannose [endoplasmic reticulum] + KLMA_80064_M8 [endoplasmic reticulum]. KLMA_80064_ERNG_FLIV_NG_Mns1p_complex ER demanosylation I, no gene assigned.
- H2O[endoplasmic reticulum] + GTP [endoplasmic reticulum] + KLMA_80064_M8 [endoplasmic reticulum] => H+[endoplasmic reticulum] + GDP [endoplasmic reticulum] + phosphate [endoplasmic reticulum] + KLMA_80064_M8_COP_coated [endoplasmic reticulum]. KLMA_80064_M8_COPII_TransM_ERGL1B_sec_Sec12p_Sar1p_Sec23p_Sec24p_Bet1p_Bos1p_complex Pre budding complex forming for soluble proteins, no gene assigned.
- KLMA_80064_M8_COP_coated [endoplasmic reticulum] => KLMA 80064 M8 COP coated [cytoplasm]. KLMA_80064_M8_COPII_common_ERGLA_Sec12p_Sar1p_Sec23p_Sec24p_Erv29p COPII formation, no gene assigned.
- H2O [cytoplasm] + GTP [cytoplasm] + KLMA 80064 M8 COP coated [cytoplasm] => H+ [cytoplasm] + phosphate [cytoplasm] + GDP [cytoplasm] + KLMA 80064 M8[Golgi] [Golgi]. KLMA_80064_M8_COPII_common_ERGLA_Ypt1p_Uso1p_bug1p_Bet3p_Bet5p_Trs20p_Trs23p_Trs31p_Trs33p COPII fusion, no gene assigned.
- 19 H2O[endoplasmic reticulum] + 19 ATP [endoplasmic reticulum] + KLMA_80064_M9 [endoplasmic reticulum] => 19 H+[endoplasmic reticulum] + 19 phosphate [endoplasmic reticulum] + 19 ADP [endoplasmic reticulum] + KLMA_80064_M9_misf [endoplasmic reticulum]. KLMA 80064 M9 ERAD misfold sec Kar2p complex, no gene assigned.
- H2O[endoplasmic reticulum] + KLMA_80064_M9_misf_G1 [endoplasmic reticulum] => D-mannose [endoplasmic reticulum] + KLMA_80064_M9_misf_G2 [endoplasmic reticulum]. KLMA_80064_M9_ER demanosylation_s_ERAD3A_sec_Mns1p_complex, no gene assigned.
- H2O[endoplasmic reticulum] + KLMA_80064_M9_misf_G2 [endoplasmic reticulum] => D-mannose [endoplasmic reticulum] + KLMA_80064_M9_misf_G3 [endoplasmic reticulum]. KLMA_80064_M9_ERNG_FL_NG_Htm1p_Pdi1P complex ER demanosylation, no gene assigned.
- 190 H2O[endoplasmic reticulum] + 190 ATP [endoplasmic reticulum] + KLMA_80064_M9_misf2 [endoplasmic reticulum] => 190 H+[endoplasmic reticulum] + 190 phosphate [endoplasmic reticulum] + 190 ADP [endoplasmic reticulum] + KLMA_80064_M9_misfolding_acc [endoplasmic reticulum]. KLMA 80064 M9 cycle accumulation sec acc kar2p complex, no gene assigned.
- 8 H2O[endoplasmic reticulum] + 8 ATP [endoplasmic reticulum] + KLMA_80068 [endoplasmic reticulum] => 8 H+[endoplasmic reticulum] + 8 phosphate [endoplasmic reticulum] + 8 ADP [endoplasmic reticulum] + KLMA_80068_misf [endoplasmic reticulum]. KLMA 80068 ERAD misfold sec Kar2p complex, no gene assigned.
- 80 H2O[endoplasmic reticulum] + 80 ATP [endoplasmic reticulum] + KLMA_80068_misf2 [endoplasmic reticulum] => 80 H+[endoplasmic reticulum] + 80 phosphate [endoplasmic reticulum] + 80 ADP [endoplasmic reticulum] + KLMA_80068_misfolding_acc [endoplasmic reticulum]. KLMA 80068 cycle accumulation sec acc kar2p complex, no gene assigned.
- 6-O-2-O-((2-aminoethyl)phosphoryl)-alpha-D-mannosyl-(1-2)-{alpha-D-mannosyl-2-O-((2-aminoethyl)phosphoryl)-(1-2)-alpha-D-mannosyl-(1-6)-2-O-((2-aminoethyl)phosphoryl)-alpha-D-mannosyl-(1-4)-alpha-D-glucosaminyl}-O-acyl-1-phosphatidyl-1D-myo-inositol [endoplasmic reticulum] + KLMA_60419 [endoplasmic reticulum] => H2O[endoplasmic reticulum] + KLMA_60419_GPI_G1 [endoplasmic reticulum]. KLMA_60419_GPI_the luminal part of the protein is attached to a GPI anchor via a phosphoethanolaminethe luminal part of the protein is attached to a GPI anchor via a phosphoethanolamine_GPIR_complex, no gene assigned.
- KLMA_60419_GPI_G1 [endoplasmic reticulum] => palmitate [endoplasmic reticulum membrane] + KLMA_60419_GPI_G2 [endoplasmic reticulum]. KLMA_60419_GPI_removes the acyl chain from the inositol_Bst1p, no gene assigned.
- H2O[endoplasmic reticulum] + GTP [endoplasmic reticulum] + KLMA_80068 [endoplasmic reticulum] => H+[endoplasmic reticulum] + GDP [endoplasmic reticulum] + phosphate [endoplasmic reticulum] + KLMA_80068_COP_coated [endoplasmic reticulum]. KLMA_80068_COPII_TransM_ERGL1B_sec_Sec12p_Sar1p_Sec23p_Sec24p_Bet1p_Bos1p_complex Pre budding complex forming for soluble proteins, no gene assigned.
- KLMA_80068_COP_coated [endoplasmic reticulum] => KLMA 80068 COP coated [cytoplasm]. KLMA_80068_COPII_common_ERGLA_Sec12p_Sar1p_Sec23p_Sec24p_Erv29p COPII formation, no gene assigned.
- H2O [cytoplasm] + GTP [cytoplasm] + KLMA 80068 COP coated [cytoplasm] => H+ [cytoplasm] + phosphate [cytoplasm] + GDP [cytoplasm] + KLMA_80068[Golgi] [Golgi]. KLMA_80068_COPII_common_ERGLA_Ypt1p_Uso1p_bug1p_Bet3p_Bet5p_Trs20p_Trs23p_Trs31p_Trs33p COPII fusion, no gene assigned.
- 5 H2O[endoplasmic reticulum] + KLMA_80071_OG_M1_G3M9 [endoplasmic reticulum] => 5 D-glucose[endoplasmic reticulum] + KLMA_80071_OG_M1_G2M9 [endoplasmic reticulum]. KLMA_80071_OG_M1_ERNG_FLI_NG_Cwh41p_complex ER Glycan trimming I, no gene assigned.
- 5 H2O[endoplasmic reticulum] + KLMA_80071_OG_M1_G2M9 [endoplasmic reticulum] => 5 D-glucose[endoplasmic reticulum] + KLMA_80071_OG_M1_G1M9 [endoplasmic reticulum]. KLMA_80071_OG_M1_ERNG_FLII_NG_Rot2p_complex ER Glycan trimming II, no gene assigned.
- 5 H2O[endoplasmic reticulum] + KLMA_80071_OG_M1_G1M9 [endoplasmic reticulum] => 5 D-glucose[endoplasmic reticulum] + KLMA_80071_OG_M1_M9 [endoplasmic reticulum]. KLMA_80071_OG_M1_ERNG_FLIII_NG_Rot2p_complex ER Glycan trimming III, no gene assigned.
- 5 H2O[endoplasmic reticulum] + KLMA_80071_OG_M1_M9 [endoplasmic reticulum] => 5 D-mannose [endoplasmic reticulum] + KLMA_80071_OG_M1_M8 [endoplasmic reticulum]. KLMA_80071_OG_M1_ERNG_FLIV_NG_Mns1p_complex ER demanosylation I, no gene assigned.
- H2O[endoplasmic reticulum] + GTP [endoplasmic reticulum] + KLMA_80071_OG_M1_M8 [endoplasmic reticulum] => H+[endoplasmic reticulum] + GDP [endoplasmic reticulum] + phosphate [endoplasmic reticulum] + KLMA_80071_OG_M1_M8_COP_coated [endoplasmic reticulum]. KLMA_80071_OG_M1_M8_COPII_TransM_ERGL1B_sec_Sec12p_Sar1p_Sec23p_Sec24p_Bet1p_Bos1p_complex Pre budding complex forming for soluble proteins, no gene assigned.
- KLMA_80071_OG_M1_M8_COP_coated [endoplasmic reticulum] => KLMA 80071 OG M1 M8 COP coated [cytoplasm]. KLMA_80071_OG_M1_M8_COPII_common_ERGLA_Sec12p_Sar1p_Sec23p_Sec24p_Erv29p COPII formation, no gene assigned.
- H2O [cytoplasm] + GTP [cytoplasm] + KLMA 80071 OG M1 M8 COP coated [cytoplasm] => H+ [cytoplasm] + phosphate [cytoplasm] + GDP [cytoplasm] + KLMA 80071 OG M1 M8[Golgi] [Golgi]. KLMA_80071_OG_M1_M8_COPII_common_ERGLA_Ypt1p_Uso1p_bug1p_Bet3p_Bet5p_Trs20p_Trs23p_Trs31p_Trs33p COPII fusion, no gene assigned.
- 15 H2O[endoplasmic reticulum] + 15 ATP [endoplasmic reticulum] + KLMA_80071_OG_M1_M9 [endoplasmic reticulum] => 15 H+[endoplasmic reticulum] + 15 phosphate [endoplasmic reticulum] + 15 ADP [endoplasmic reticulum] + KLMA_80071_OG_M1_M9_misf [endoplasmic reticulum]. KLMA 80071 OG M1 M9 ERAD misfold sec Kar2p complex, no gene assigned.
- 5 H2O[endoplasmic reticulum] + KLMA_80071_OG_M1_M9_misf_G1 [endoplasmic reticulum] => 5 D-mannose [endoplasmic reticulum] + KLMA_80071_OG_M1_M9_misf_G2 [endoplasmic reticulum]. KLMA_80071_OG_M1_M9_ER demanosylation_s_ERAD3A_sec_Mns1p_complex, no gene assigned.
- 5 H2O[endoplasmic reticulum] + KLMA_80071_OG_M1_M9_misf_G2 [endoplasmic reticulum] => 5 D-mannose [endoplasmic reticulum] + KLMA_80071_OG_M1_M9_misf_G3 [endoplasmic reticulum]. KLMA_80071_OG_M1_M9_ERNG_FL_NG_Htm1p_Pdi1P complex ER demanosylation, no gene assigned.
- 150 H2O[endoplasmic reticulum] + 150 ATP [endoplasmic reticulum] + KLMA_80071_OG_M1_M9_misf2 [endoplasmic reticulum] => 150 H+[endoplasmic reticulum] + 150 phosphate [endoplasmic reticulum] + 150 ADP [endoplasmic reticulum] + KLMA_80071_OG_M1_M9_misfolding_acc [endoplasmic reticulum]. KLMA 80071 OG M1 M9 cycle accumulation sec acc kar2p complex, no gene assigned.
- 3 H2O[endoplasmic reticulum] + KLMA_80074_G3M9 [endoplasmic reticulum] => 3 D-glucose[endoplasmic reticulum] + KLMA_80074_G2M9 [endoplasmic reticulum]. KLMA_80074_ERNG_FLI_NG_Cwh41p_complex ER Glycan trimming I, no gene assigned.
- 3 H2O[endoplasmic reticulum] + KLMA_80074_G2M9 [endoplasmic reticulum] => 3 D-glucose[endoplasmic reticulum] + KLMA_80074_G1M9 [endoplasmic reticulum]. KLMA_80074_ERNG_FLII_NG_Rot2p_complex ER Glycan trimming II, no gene assigned.
- 3 H2O[endoplasmic reticulum] + KLMA_80074_G1M9 [endoplasmic reticulum] => 3 D-glucose[endoplasmic reticulum] + KLMA_80074_M9 [endoplasmic reticulum]. KLMA_80074_ERNG_FLIII_NG_Rot2p_complex ER Glycan trimming III, no gene assigned.
- 3 H2O[endoplasmic reticulum] + KLMA_80074_M9 [endoplasmic reticulum] => 3 D-mannose [endoplasmic reticulum] + KLMA_80074_M8 [endoplasmic reticulum]. KLMA_80074_ERNG_FLIV_NG_Mns1p_complex ER demanosylation I, no gene assigned.
- H2O[endoplasmic reticulum] + GTP [endoplasmic reticulum] + KLMA_80074_M8 [endoplasmic reticulum] => H+[endoplasmic reticulum] + GDP [endoplasmic reticulum] + phosphate [endoplasmic reticulum] + KLMA_80074_M8_COP_coated [endoplasmic reticulum]. KLMA_80074_M8_COPII_TransM_ERGL1B_sec_Sec12p_Sar1p_Sec23p_Sec24p_Bet1p_Bos1p_complex Pre budding complex forming for soluble proteins, no gene assigned.
- KLMA_80074_M8_COP_coated [endoplasmic reticulum] => KLMA 80074 M8 COP coated [cytoplasm]. KLMA_80074_M8_COPII_common_ERGLA_Sec12p_Sar1p_Sec23p_Sec24p_Erv29p COPII formation, no gene assigned.
- H2O [cytoplasm] + GTP [cytoplasm] + KLMA 80074 M8 COP coated [cytoplasm] => H+ [cytoplasm] + phosphate [cytoplasm] + GDP [cytoplasm] + KLMA 80074 M8[Golgi] [Golgi]. KLMA_80074_M8_COPII_common_ERGLA_Ypt1p_Uso1p_bug1p_Bet3p_Bet5p_Trs20p_Trs23p_Trs31p_Trs33p COPII fusion, no gene assigned.
- 13 H2O[endoplasmic reticulum] + 13 ATP [endoplasmic reticulum] + KLMA_80074_M9 [endoplasmic reticulum] => 13 H+[endoplasmic reticulum] + 13 phosphate [endoplasmic reticulum] + 13 ADP [endoplasmic reticulum] + KLMA_80074_M9_misf [endoplasmic reticulum]. KLMA 80074 M9 ERAD misfold sec Kar2p complex, no gene assigned.
- 3 H2O[endoplasmic reticulum] + KLMA_80074_M9_misf_G1 [endoplasmic reticulum] => 3 D-mannose [endoplasmic reticulum] + KLMA_80074_M9_misf_G2 [endoplasmic reticulum]. KLMA_80074_M9_ER demanosylation_s_ERAD3A_sec_Mns1p_complex, no gene assigned.
- 3 H2O[endoplasmic reticulum] + KLMA_80074_M9_misf_G2 [endoplasmic reticulum] => 3 D-mannose [endoplasmic reticulum] + KLMA_80074_M9_misf_G3 [endoplasmic reticulum]. KLMA_80074_M9_ERNG_FL_NG_Htm1p_Pdi1P complex ER demanosylation, no gene assigned.
- 130 H2O[endoplasmic reticulum] + 130 ATP [endoplasmic reticulum] + KLMA_80074_M9_misf2 [endoplasmic reticulum] => 130 H+[endoplasmic reticulum] + 130 phosphate [endoplasmic reticulum] + 130 ADP [endoplasmic reticulum] + KLMA_80074_M9_misfolding_acc [endoplasmic reticulum]. KLMA 80074 M9 cycle accumulation sec acc kar2p complex, no gene assigned.
- 14 H2O[endoplasmic reticulum] + 14 ATP [endoplasmic reticulum] + KLMA_80101 [endoplasmic reticulum] => 14 H+[endoplasmic reticulum] + 14 phosphate [endoplasmic reticulum] + 14 ADP [endoplasmic reticulum] + KLMA_80101_misf [endoplasmic reticulum]. KLMA 80101 ERAD misfold sec Kar2p complex, no gene assigned.
- 140 H2O[endoplasmic reticulum] + 140 ATP [endoplasmic reticulum] + KLMA_80101_misf2 [endoplasmic reticulum] => 140 H+[endoplasmic reticulum] + 140 phosphate [endoplasmic reticulum] + 140 ADP [endoplasmic reticulum] + KLMA_80101_misfolding_acc [endoplasmic reticulum]. KLMA 80101 cycle accumulation sec acc kar2p complex, no gene assigned.
- H2O[endoplasmic reticulum] + GTP [endoplasmic reticulum] + KLMA_80101 [endoplasmic reticulum] => H+[endoplasmic reticulum] + GDP [endoplasmic reticulum] + phosphate [endoplasmic reticulum] + KLMA_80101_COP_coated [endoplasmic reticulum]. KLMA_80101_COPII_TransM_ERGL1B_sec_Sec12p_Sar1p_Sec23p_Sec24p_Bet1p_Bos1p_complex Pre budding complex forming for soluble proteins, no gene assigned.
- KLMA_80101_COP_coated [endoplasmic reticulum] => KLMA 80101 COP coated [cytoplasm]. KLMA_80101_COPII_common_ERGLA_Sec12p_Sar1p_Sec23p_Sec24p_Erv29p COPII formation, no gene assigned.
- H2O [cytoplasm] + GTP [cytoplasm] + KLMA 80101 COP coated [cytoplasm] => H+ [cytoplasm] + phosphate [cytoplasm] + GDP [cytoplasm] + KLMA_80101[Golgi] [Golgi]. KLMA_80101_COPII_common_ERGLA_Ypt1p_Uso1p_bug1p_Bet3p_Bet5p_Trs20p_Trs23p_Trs31p_Trs33p COPII fusion, no gene assigned.
- 2 H2O[endoplasmic reticulum] + KLMA_80106_G3M9 [endoplasmic reticulum] => 2 D-glucose[endoplasmic reticulum] + KLMA_80106_G2M9 [endoplasmic reticulum]. KLMA_80106_ERNG_FLI_NG_Cwh41p_complex ER Glycan trimming I, no gene assigned.
- 2 H2O[endoplasmic reticulum] + KLMA_80106_G2M9 [endoplasmic reticulum] => 2 D-glucose[endoplasmic reticulum] + KLMA_80106_G1M9 [endoplasmic reticulum]. KLMA_80106_ERNG_FLII_NG_Rot2p_complex ER Glycan trimming II, no gene assigned.
- 2 H2O[endoplasmic reticulum] + KLMA_80106_G1M9 [endoplasmic reticulum] => 2 D-glucose[endoplasmic reticulum] + KLMA_80106_M9 [endoplasmic reticulum]. KLMA_80106_ERNG_FLIII_NG_Rot2p_complex ER Glycan trimming III, no gene assigned.
- 2 H2O[endoplasmic reticulum] + KLMA_80106_M9 [endoplasmic reticulum] => 2 D-mannose [endoplasmic reticulum] + KLMA_80106_M8 [endoplasmic reticulum]. KLMA_80106_ERNG_FLIV_NG_Mns1p_complex ER demanosylation I, no gene assigned.
- H2O[endoplasmic reticulum] + GTP [endoplasmic reticulum] + KLMA_80106_M8 [endoplasmic reticulum] => H+[endoplasmic reticulum] + GDP [endoplasmic reticulum] + phosphate [endoplasmic reticulum] + KLMA_80106_M8_COP_coated [endoplasmic reticulum]. KLMA_80106_M8_COPII_TransM_ERGL1B_sec_Sec12p_Sar1p_Sec23p_Sec24p_Bet1p_Bos1p_complex Pre budding complex forming for soluble proteins, no gene assigned.
- KLMA_80106_M8_COP_coated [endoplasmic reticulum] => KLMA 80106 M8 COP coated [cytoplasm]. KLMA_80106_M8_COPII_common_ERGLA_Sec12p_Sar1p_Sec23p_Sec24p_Erv29p COPII formation, no gene assigned.
- H2O [cytoplasm] + GTP [cytoplasm] + KLMA 80106 M8 COP coated [cytoplasm] => H+ [cytoplasm] + phosphate [cytoplasm] + GDP [cytoplasm] + KLMA 80106 M8[Golgi] [Golgi]. KLMA_80106_M8_COPII_common_ERGLA_Ypt1p_Uso1p_bug1p_Bet3p_Bet5p_Trs20p_Trs23p_Trs31p_Trs33p COPII fusion, no gene assigned.
- 7 H2O[endoplasmic reticulum] + 7 ATP [endoplasmic reticulum] + KLMA_80106_M9 [endoplasmic reticulum] => 7 H+[endoplasmic reticulum] + 7 phosphate [endoplasmic reticulum] + 7 ADP [endoplasmic reticulum] + KLMA_80106_M9_misf [endoplasmic reticulum]. KLMA 80106 M9 ERAD misfold sec Kar2p complex, no gene assigned.
- 2 H2O[endoplasmic reticulum] + KLMA_80106_M9_misf_G1 [endoplasmic reticulum] => 2 D-mannose [endoplasmic reticulum] + KLMA_80106_M9_misf_G2 [endoplasmic reticulum]. KLMA_80106_M9_ER demanosylation_s_ERAD3A_sec_Mns1p_complex, no gene assigned.
- 2 H2O[endoplasmic reticulum] + KLMA_80106_M9_misf_G2 [endoplasmic reticulum] => 2 D-mannose [endoplasmic reticulum] + KLMA_80106_M9_misf_G3 [endoplasmic reticulum]. KLMA_80106_M9_ERNG_FL_NG_Htm1p_Pdi1P complex ER demanosylation, no gene assigned.
- 70 H2O[endoplasmic reticulum] + 70 ATP [endoplasmic reticulum] + KLMA_80106_M9_misf2 [endoplasmic reticulum] => 70 H+[endoplasmic reticulum] + 70 phosphate [endoplasmic reticulum] + 70 ADP [endoplasmic reticulum] + KLMA_80106_M9_misfolding_acc [endoplasmic reticulum]. KLMA 80106 M9 cycle accumulation sec acc kar2p complex, no gene assigned.
- H2O[endoplasmic reticulum] + KLMA_80122_GPI_G2 [endoplasmic reticulum] => oleate [endoplasmic reticulum] + KLMA_80122_GPI_G3 [endoplasmic reticulum]. KLMA_80122_GPI_removal of the unsaturated acyl chain at the sn-2 position of diacylglycerol to form lyso-GPI_Per1p, no gene assigned.
- H2O[endoplasmic reticulum] + KLMA_80122_GPI_G6_OG_M1_M9_misf_G1 [endoplasmic reticulum] => D-mannose [endoplasmic reticulum] + KLMA_80122_GPI_G6_OG_M1_M9_misf_G2 [endoplasmic reticulum]. KLMA_80122_GPI_G6_OG_M1_M9_ER demanosylation_s_ERAD3A_sec_Mns1p_complex, no gene assigned.
- H2O[endoplasmic reticulum] + KLMA_80122_GPI_G6_OG_M1_M9_misf_G2 [endoplasmic reticulum] => D-mannose [endoplasmic reticulum] + KLMA_80122_GPI_G6_OG_M1_M9_misf_G3 [endoplasmic reticulum]. KLMA_80122_GPI_G6_OG_M1_M9_ERNG_FL_NG_Htm1p_Pdi1P complex ER demanosylation, no gene assigned.
- H2O[endoplasmic reticulum] + KLMA_80122_GPI_G6_OG_M1_M9_misf_G3 [endoplasmic reticulum] => 6-O-2-O-alpha-D-mannosyl-(1-2)-{alpha-D-mannosyl-2-O-((2-aminoethyl)phosphoryl)-(1-2)-alpha-D-mannosyl-(1-6)-2-O-((2-aminoethyl)phosphoryl)-alpha-D-mannosyl-(1-4)-alpha-D-glucosaminyl}-O-inositol-P-ceramide C (C26) [endoplasmic reticulum] + KLMA_80122_GPI_G6_OG_M1_M9_misf_G4 [endoplasmic reticulum]. KLMA 80122 GPI G6 OG M1 M9 GPImisfoldII, no gene assigned.
- 100 H2O[endoplasmic reticulum] + 100 ATP [endoplasmic reticulum] + KLMA_80122_GPI_G6_OG_M1_M9_misf2 [endoplasmic reticulum] => 100 H+[endoplasmic reticulum] + 100 phosphate [endoplasmic reticulum] + 100 ADP [endoplasmic reticulum] + KLMA_80122_GPI_G6_OG_M1_M9_misfolding_acc [endoplasmic reticulum]. KLMA 80122 GPI G6 OG M1 M9 cycle accumulation sec acc kar2p complex, no gene assigned.
- H2O[endoplasmic reticulum] + KLMA_80123_G3M9 [endoplasmic reticulum] => D-glucose[endoplasmic reticulum] + KLMA_80123_G2M9 [endoplasmic reticulum]. KLMA_80123_ERNG_FLI_NG_Cwh41p_complex ER Glycan trimming I, no gene assigned.
- H2O[endoplasmic reticulum] + KLMA_80123_G2M9 [endoplasmic reticulum] => D-glucose[endoplasmic reticulum] + KLMA_80123_G1M9 [endoplasmic reticulum]. KLMA_80123_ERNG_FLII_NG_Rot2p_complex ER Glycan trimming II, no gene assigned.
- H2O[endoplasmic reticulum] + KLMA_80123_G1M9 [endoplasmic reticulum] => D-glucose[endoplasmic reticulum] + KLMA_80123_M9 [endoplasmic reticulum]. KLMA_80123_ERNG_FLIII_NG_Rot2p_complex ER Glycan trimming III, no gene assigned.
- H2O[endoplasmic reticulum] + KLMA_80123_M9 [endoplasmic reticulum] => D-mannose [endoplasmic reticulum] + KLMA_80123_M8 [endoplasmic reticulum]. KLMA_80123_ERNG_FLIV_NG_Mns1p_complex ER demanosylation I, no gene assigned.
- H2O[endoplasmic reticulum] + GTP [endoplasmic reticulum] + KLMA_80123_M8 [endoplasmic reticulum] => H+[endoplasmic reticulum] + GDP [endoplasmic reticulum] + phosphate [endoplasmic reticulum] + KLMA_80123_M8_COP_coated [endoplasmic reticulum]. KLMA_80123_M8_COPII_TransM_ERGL1B_sec_Sec12p_Sar1p_Sec23p_Sec24p_Bet1p_Bos1p_complex Pre budding complex forming for soluble proteins, no gene assigned.
- KLMA_80123_M8_COP_coated [endoplasmic reticulum] => KLMA 80123 M8 COP coated [cytoplasm]. KLMA_80123_M8_COPII_common_ERGLA_Sec12p_Sar1p_Sec23p_Sec24p_Erv29p COPII formation, no gene assigned.
- H2O [cytoplasm] + GTP [cytoplasm] + KLMA 80123 M8 COP coated [cytoplasm] => H+ [cytoplasm] + phosphate [cytoplasm] + GDP [cytoplasm] + KLMA 80123 M8[Golgi] [Golgi]. KLMA_80123_M8_COPII_common_ERGLA_Ypt1p_Uso1p_bug1p_Bet3p_Bet5p_Trs20p_Trs23p_Trs31p_Trs33p COPII fusion, no gene assigned.
- 10 H2O[endoplasmic reticulum] + 10 ATP [endoplasmic reticulum] + KLMA_80123_M9 [endoplasmic reticulum] => 10 H+[endoplasmic reticulum] + 10 phosphate [endoplasmic reticulum] + 10 ADP [endoplasmic reticulum] + KLMA_80123_M9_misf [endoplasmic reticulum]. KLMA 80123 M9 ERAD misfold sec Kar2p complex, no gene assigned.
- H2O[endoplasmic reticulum] + KLMA_80123_M9_misf_G1 [endoplasmic reticulum] => D-mannose [endoplasmic reticulum] + KLMA_80123_M9_misf_G2 [endoplasmic reticulum]. KLMA_80123_M9_ER demanosylation_s_ERAD3A_sec_Mns1p_complex, no gene assigned.
- H2O[endoplasmic reticulum] + KLMA_80123_M9_misf_G2 [endoplasmic reticulum] => D-mannose [endoplasmic reticulum] + KLMA_80123_M9_misf_G3 [endoplasmic reticulum]. KLMA_80123_M9_ERNG_FL_NG_Htm1p_Pdi1P complex ER demanosylation, no gene assigned.
- 100 H2O[endoplasmic reticulum] + 100 ATP [endoplasmic reticulum] + KLMA_80123_M9_misf2 [endoplasmic reticulum] => 100 H+[endoplasmic reticulum] + 100 phosphate [endoplasmic reticulum] + 100 ADP [endoplasmic reticulum] + KLMA_80123_M9_misfolding_acc [endoplasmic reticulum]. KLMA 80123 M9 cycle accumulation sec acc kar2p complex, no gene assigned.
- 3 H2O[endoplasmic reticulum] + KLMA_80151_G3M9 [endoplasmic reticulum] => 3 D-glucose[endoplasmic reticulum] + KLMA_80151_G2M9 [endoplasmic reticulum]. KLMA_80151_ERNG_FLI_NG_Cwh41p_complex ER Glycan trimming I, no gene assigned.
- 3 H2O[endoplasmic reticulum] + KLMA_80151_G2M9 [endoplasmic reticulum] => 3 D-glucose[endoplasmic reticulum] + KLMA_80151_G1M9 [endoplasmic reticulum]. KLMA_80151_ERNG_FLII_NG_Rot2p_complex ER Glycan trimming II, no gene assigned.
- 3 H2O[endoplasmic reticulum] + KLMA_80151_G1M9 [endoplasmic reticulum] => 3 D-glucose[endoplasmic reticulum] + KLMA_80151_M9 [endoplasmic reticulum]. KLMA_80151_ERNG_FLIII_NG_Rot2p_complex ER Glycan trimming III, no gene assigned.
- 3 H2O[endoplasmic reticulum] + KLMA_80151_M9 [endoplasmic reticulum] => 3 D-mannose [endoplasmic reticulum] + KLMA_80151_M8 [endoplasmic reticulum]. KLMA_80151_ERNG_FLIV_NG_Mns1p_complex ER demanosylation I, no gene assigned.
- H2O[endoplasmic reticulum] + GTP [endoplasmic reticulum] + KLMA_80151_M8 [endoplasmic reticulum] => H+[endoplasmic reticulum] + GDP [endoplasmic reticulum] + phosphate [endoplasmic reticulum] + KLMA_80151_M8_COP_coated [endoplasmic reticulum]. KLMA_80151_M8_s_COPII_normal_ERGL1A_sec_Sec12p_Sar1p_Sec23p_Sec24p_Erv29p_Bet1p_Bos1p_complex Pre budding complex forming for soluble proteins, no gene assigned.
- KLMA_80151_M8_COP_coated [endoplasmic reticulum] => KLMA 80151 M8 COP coated [cytoplasm]. KLMA_80151_M8_COPII_common_ERGLA_Sec12p_Sar1p_Sec23p_Sec24p_Erv29p COPII formation, no gene assigned.
- H2O [cytoplasm] + GTP [cytoplasm] + KLMA 80151 M8 COP coated [cytoplasm] => H+ [cytoplasm] + phosphate [cytoplasm] + GDP [cytoplasm] + KLMA 80151 M8[Golgi] [Golgi]. KLMA_80151_M8_COPII_common_ERGLA_Ypt1p_Uso1p_bug1p_Bet3p_Bet5p_Trs20p_Trs23p_Trs31p_Trs33p COPII fusion, no gene assigned.
- 14 H2O[endoplasmic reticulum] + 14 ATP [endoplasmic reticulum] + KLMA_80151_M9 [endoplasmic reticulum] => 14 H+[endoplasmic reticulum] + 14 phosphate [endoplasmic reticulum] + 14 ADP [endoplasmic reticulum] + KLMA_80151_M9_misf [endoplasmic reticulum]. KLMA 80151 M9 ERAD misfold sec Kar2p complex, no gene assigned.
- 6-O-2-O-((2-aminoethyl)phosphoryl)-alpha-D-mannosyl-(1-2)-{alpha-D-mannosyl-2-O-((2-aminoethyl)phosphoryl)-(1-2)-alpha-D-mannosyl-(1-6)-2-O-((2-aminoethyl)phosphoryl)-alpha-D-mannosyl-(1-4)-alpha-D-glucosaminyl}-O-acyl-1-phosphatidyl-1D-myo-inositol [endoplasmic reticulum] + KLMA_70218 [endoplasmic reticulum] => H2O[endoplasmic reticulum] + KLMA_70218_GPI_G1 [endoplasmic reticulum]. KLMA_70218_GPI_the luminal part of the protein is attached to a GPI anchor via a phosphoethanolaminethe luminal part of the protein is attached to a GPI anchor via a phosphoethanolamine_GPIR_complex, no gene assigned.
- KLMA_70218_GPI_G1 [endoplasmic reticulum] => palmitate [endoplasmic reticulum membrane] + KLMA_70218_GPI_G2 [endoplasmic reticulum]. KLMA_70218_GPI_removes the acyl chain from the inositol_Bst1p, no gene assigned.
- 3 H2O[endoplasmic reticulum] + KLMA_80151_M9_misf_G1 [endoplasmic reticulum] => 3 D-mannose [endoplasmic reticulum] + KLMA_80151_M9_misf_G2 [endoplasmic reticulum]. KLMA_80151_M9_ER demanosylation_s_ERAD3A_sec_Mns1p_complex, no gene assigned.
- 3 H2O[endoplasmic reticulum] + KLMA_80151_M9_misf_G2 [endoplasmic reticulum] => 3 D-mannose [endoplasmic reticulum] + KLMA_80151_M9_misf_G3 [endoplasmic reticulum]. KLMA_80151_M9_ERNG_FL_NG_Htm1p_Pdi1P complex ER demanosylation, no gene assigned.
- 140 H2O[endoplasmic reticulum] + 140 ATP [endoplasmic reticulum] + KLMA_80151_M9_misf2 [endoplasmic reticulum] => 140 H+[endoplasmic reticulum] + 140 phosphate [endoplasmic reticulum] + 140 ADP [endoplasmic reticulum] + KLMA_80151_M9_misfolding_acc [endoplasmic reticulum]. KLMA 80151 M9 cycle accumulation sec acc kar2p complex, no gene assigned.
- 14 H2O[endoplasmic reticulum] + 14 ATP [endoplasmic reticulum] + KLMA_80174 [endoplasmic reticulum] => 14 H+[endoplasmic reticulum] + 14 phosphate [endoplasmic reticulum] + 14 ADP [endoplasmic reticulum] + KLMA_80174_misf [endoplasmic reticulum]. KLMA 80174 ERAD misfold sec Kar2p complex, no gene assigned.
- 140 H2O[endoplasmic reticulum] + 140 ATP [endoplasmic reticulum] + KLMA_80174_misf2 [endoplasmic reticulum] => 140 H+[endoplasmic reticulum] + 140 phosphate [endoplasmic reticulum] + 140 ADP [endoplasmic reticulum] + KLMA_80174_misfolding_acc [endoplasmic reticulum]. KLMA 80174 cycle accumulation sec acc kar2p complex, no gene assigned.
- H2O[endoplasmic reticulum] + GTP [endoplasmic reticulum] + KLMA_80174 [endoplasmic reticulum] => H+[endoplasmic reticulum] + GDP [endoplasmic reticulum] + phosphate [endoplasmic reticulum] + KLMA_80174_COP_coated [endoplasmic reticulum]. KLMA_80174_COPII_TransM_ERGL1B_sec_Sec12p_Sar1p_Sec23p_Sec24p_Bet1p_Bos1p_complex Pre budding complex forming for soluble proteins, no gene assigned.
- KLMA_80174_COP_coated [endoplasmic reticulum] => KLMA 80174 COP coated [cytoplasm]. KLMA_80174_COPII_common_ERGLA_Sec12p_Sar1p_Sec23p_Sec24p_Erv29p COPII formation, no gene assigned.
- H2O [cytoplasm] + GTP [cytoplasm] + KLMA 80174 COP coated [cytoplasm] => H+ [cytoplasm] + phosphate [cytoplasm] + GDP [cytoplasm] + KLMA_80174[Golgi] [Golgi]. KLMA_80174_COPII_common_ERGLA_Ypt1p_Uso1p_bug1p_Bet3p_Bet5p_Trs20p_Trs23p_Trs31p_Trs33p COPII fusion, no gene assigned.
- 13 H2O[endoplasmic reticulum] + 13 ATP [endoplasmic reticulum] + KLMA_80179 [endoplasmic reticulum] => 13 H+[endoplasmic reticulum] + 13 phosphate [endoplasmic reticulum] + 13 ADP [endoplasmic reticulum] + KLMA_80179_misf [endoplasmic reticulum]. KLMA 80179 ERAD misfold sec Kar2p complex, no gene assigned.
- 130 H2O[endoplasmic reticulum] + 130 ATP [endoplasmic reticulum] + KLMA_80179_misf2 [endoplasmic reticulum] => 130 H+[endoplasmic reticulum] + 130 phosphate [endoplasmic reticulum] + 130 ADP [endoplasmic reticulum] + KLMA_80179_misfolding_acc [endoplasmic reticulum]. KLMA 80179 cycle accumulation sec acc kar2p complex, no gene assigned.
- H2O[endoplasmic reticulum] + GTP [endoplasmic reticulum] + KLMA_80179 [endoplasmic reticulum] => H+[endoplasmic reticulum] + GDP [endoplasmic reticulum] + phosphate [endoplasmic reticulum] + KLMA_80179_COP_coated [endoplasmic reticulum]. KLMA_80179_COPII_TransM_ERGL1B_sec_Sec12p_Sar1p_Sec23p_Sec24p_Bet1p_Bos1p_complex Pre budding complex forming for soluble proteins, no gene assigned.
- KLMA_80179_COP_coated [endoplasmic reticulum] => KLMA 80179 COP coated [cytoplasm]. KLMA_80179_COPII_common_ERGLA_Sec12p_Sar1p_Sec23p_Sec24p_Erv29p COPII formation, no gene assigned.